08_mko_complete_model_V1 (xinlia/BuildGEM): Cofactor biosynthesis: Thiamine (B1)
Organism: Methylomonas koyamae
4 reactions.
The model file names no subsystems; reactions are grouped by the subsystem or pathway that their identifiers have in BiGG, VMH, KEGG or MetaCyc, so a group may be only a fragment of its pathway.

- Glycine + O2 => Hydrogen peroxide + Iminoglycine in the cytosol. Glycine oxidase (ThiO), no gene assigned. KEGG R07463.
- Iminoglycine + Thiamine biosynthesis intermediate 5 + 1-deoxy-D-xylulose 5-phosphate => 2-[(2R,5Z)-2-Carboxy-4-methylthiazol-5(2H)-ylidene]ethyl phosphate + Thiamine biosynthesis intermediate 1 + 2 H2O + H+ in the cytosol. 1-deoxy-D-xylulose 5-phosphate:thiol sulfurtransferase (ThiG), no gene assigned. KEGG R10247.
- 2-[(2R,5Z)-2-Carboxy-4-methylthiazol-5(2H)-ylidene]ethyl phosphate => 4-Methyl-5-[2-(phosphonooxy)ethyl]-1,3-thiazole-2-carboxylate in the cytosol. Thiazole tautomerase (TenI), no gene assigned. KEGG R09977.
- 2-Methyl-4-amino-5-hydroxymethylpyrimidine diphosphate + 4-Methyl-5-[2-(phosphonooxy)ethyl]-1,3-thiazole-2-carboxylate + 2 H+ => CO2 + Diphosphate + Thiamin monophosphate in the cytosol. Thiamine-phosphate diphoshorylase, no gene assigned. KEGG R10712.